Lactobacillus oryzae JCM 18671 (Tjmoutinho/Lactobacillus): Retinol metabolism
Organism: Secundilactobacillus oryzae JCM 18671
4 reactions and 8 genes.
The model file names no subsystems; reactions are grouped by the subsystem or pathway that their identifiers have in BiGG, VMH, KEGG or MetaCyc, so a group may be only a fragment of its pathway.

1. Palmitoyl-CoA:retinol O-acyltransferase, EC 2.3.1.76
   Palmitoyl-CoA + Retinol <-> CoA + Retinol palmitate  (cytosol)
   Genes: 1291743_._4_._peg_._2242 or 1291743_._4_._peg_._2243

2. Acyl-CoA:retinol O-acyltransferase, EC 2.3.1.76
   Retinol + Acyl-CoA <-> CoA + H+ + Retinyl ester  (cytosol)
   Genes: 1291743_._4_._peg_._2242 or 1291743_._4_._peg_._2243

3. Retinol:NAD+ oxidoreductase, EC 1.1.1.1, 1.1.1.105
   NAD + Retinol <-> NADH + H+ + Retinal  (cytosol)
   Genes: 1291743_._4_._peg_._1213 or 1291743_._4_._peg_._1214 or 1291743_._4_._peg_._2006 or 1291743_._4_._peg_._2462 or 1291743_._4_._peg_._2463 or 1291743_._4_._peg_._347

4. Palmitoyl-CoA:retinol O-acyltransferase, EC 2.3.1.76
   Palmitoyl-CoA + 11-cis-Retinol <-> CoA + 11-cis-Retinyl palmitate  (cytosol)
   Genes: 1291743_._4_._peg_._2242 or 1291743_._4_._peg_._2243